Path2Models BMID000000142632: Pantothenate and CoA biosynthesis
Organism: Haemophilus influenzae (strain R2846 / 12)
14 reactions and 12 genes.
The model assigns no subsystems; reactions are grouped by the KEGG pathway of their KEGG reaction, so a group may be only a fragment of its pathway. Arrows are two-way because the pipeline did not curate directions.

1. pyruvate:pyruvate acetaldehydetransferase (decarboxylating) (MNXR392_i), EC 2.2.1.6, 4.1.3.18
   H(+) + 2 pyruvate ⇌ CO(2) + 2-acetyllactate  (intracellular)
   Genes: R2846_1058 or R2846_1059 or R2846_1589
   KEGG R00006, R00226

2. 2,3-Dihydroxy-3-methylbutanoate:NADP+ oxidoreductase (isomerizing) (MNXR3145_i), EC 1.1.1.86
   H(+) + 2-acetyllactate + NADPH ⇌ NADP(+) + 2,3-dihydroxy-3-methylbutanoate  (intracellular)
   Genes: R2846_1637
   KEGG R03051, R04439

3. 2,3-Dihydroxy-3-methylbutanoate hydro-lyase (MNXR1535_i), EC 4.2.1.9
   2,3-dihydroxy-3-methylbutanoate ⇌ H2O + 3-methyl-2-oxobutanoate  (intracellular)
   Genes: R2846_1588
   KEGG R01209, R04441

4. L-Valine:2-oxoglutarate aminotransferase (MNXR32586_i), EC 2.6.1.42, 2.6.1.6
   3-methyl-2-oxobutanoate + L-glutamate ⇌ L-valine zwitterion + 2-oxoglutarate  (intracellular)
   Genes: R2846_1151 or R2846_0295
   KEGG R01214

5. N-[(R)-4'-Phosphopantothenoyl]-L-cysteine carboxy-lyase (MNXR4382_i), EC 4.1.1.36
   H(+) + N-[(R)-4-phosphonatopantothenoyl]-L-cysteinate ⇌ CO(2) + D-pantetheine 4'-phosphate  (intracellular)
   Genes: R2846_1356
   KEGG R03269

6. ATP:pantothenate 4'-phosphotransferase (MNXR5843_i), EC 2.7.1.33, 2.7.1.34
   H(+) + D-pantetheine 4'-phosphate + ADP ⇌ pantetheine + ATP  (intracellular)
   Genes: R2846_1713
   KEGG R02971

7. ATP:pantetheine-4'-phosphate adenylyltransferase (MNXR4514_i), EC 2.7.7.3
   H(+) + ATP + D-pantetheine 4'-phosphate ⇌ diphosphate(3-) + 3'-dephospho-CoA(2-)  (intracellular)
   Genes: R2846_1684
   KEGG R03035

8. ATP:dephospho-CoA 3'-phosphotransferase (MNXR1772_i), EC 2.7.1.24
   H(+) + CoA + ADP ⇌ ATP + 3'-dephospho-CoA(2-)  (intracellular)
   Genes: R2846_1426
   KEGG R00130

9. Dephospho-CoA nucleotidohydrolase (MNXR1773_i), EC 3.6.1.9
   H2O + 3'-dephospho-CoA(2-) ⇌ 2 H(+) + AMP + D-pantetheine 4'-phosphate  (intracellular)
   Genes: R2846_1684
   KEGG R03036

10. (R)-4'-Phosphopantothenate:L-cysteine ligase (MNXR4401_i), EC 6.3.2.5
   H(+) + diphosphate(3-) + AMP + N-[(R)-4-phosphonatopantothenoyl]-L-cysteinate ⇌ ATP + (R)-4'-phosphopantothenate + L-cysteine zwitterion  (intracellular)
   Genes: R2846_1356
   KEGG R04230

11. (R)-4'-Phosphopantothenate:L-cysteine ligase (MNXR4400_i), EC 6.3.2.5
   (R)-4'-phosphopantothenate + L-cysteine zwitterion + CTP(3-) ⇌ H(+) + diphosphate(3-) + CMP + N-[(R)-4-phosphonatopantothenoyl]-L-cysteinate  (intracellular)
   Genes: R2846_1356
   KEGG R04231

12. ATP:pantothenate 4'-phosphotransferase (MNXR15661_i), EC 2.7.1.33
   H(+) + N-[(R)-4-phosphonatopantothenoyl]-L-cysteinate + ADP ⇌ ATP + N-[(R)-pantothenoyl]-L-cysteinate  (intracellular)
   Genes: R2846_1713
   KEGG R04391

13. ATP:pantothenate 4'-phosphotransferase (MNXR4362_i), EC 2.7.1.33
   H(+) + (R)-4'-phosphopantothenate + ADP ⇌ ATP + (R)-pantothenate  (intracellular)
   Genes: R2846_1713
   KEGG R03018

14. CoA:apo-[acyl-carrier-protein] pantetheinephosphotransferase (MNXR35618_i), EC 2.7.8.-, 2.7.8.7
   CoA + apo-[acyl-carrier protein] ⇌ adenosine 3',5'-bisphosphate + holo-[acyl-carrier protein]  (intracellular)
   Genes: R2846_0485
   KEGG R01625